Microbial metabolism in diverse environments - Streptomyces albus (part 2 of 2)
KEGG pathway sals01120
Organism: Streptomyces albus (Prokaryotes > Bacteria > Actinomycetota > Streptomyces)
Genes are placed on KEGG's reference pathway by orthology. The organism may not use every step.

Further reactions
- L-Glutamate <=> L-Glutamine. 2 L-Glutamate + NADP+ <=> L-Glutamine + 2-Oxoglutarate + NADPH + H+ (R00114, EC 1.4.1.13). Catalysed by glutamate synthase (NADPH) large chain: SLNWT_5867; glutamate synthase (NADPH) small chain: SLNWT_5868, SLNWT_5924.
- L-Glutamate <=> 2-Oxoglutarate. L-Glutamate + NAD+ + H2O <=> 2-Oxoglutarate + Ammonia + NADH + H+ (R00243, EC 1.4.1.2). Catalysed by glutamate dehydrogenase: SLNWT_2539.
- 2-Oxoglutarate <=> Succinyl-CoA. 2-Oxoglutarate + CoA + NAD+ <=> Succinyl-CoA + CO2 + NADH + H+ (R08549, EC 1.2.1.105). Catalysed by dihydrolipoyl dehydrogenase: SLNWT_5161, SLNWT_5702; multifunctional 2-oxoglutarate metabolism enzyme: SLNWT_2008.
- L-Glutamate <=> 4-Aminobutanoate. L-Glutamate <=> 4-Aminobutanoate + CO2 (R00261, EC 4.1.1.15). Catalysed by glutamate decarboxylase: SLNWT_2919, SLNWT_7191.
- 4-Aminobutanoate <=> Succinate semialdehyde. 4-Aminobutanoate + 2-Oxoglutarate <=> Succinate semialdehyde + L-Glutamate (R01648, EC 2.6.1.19). Catalysed by 4-aminobutyrate aminotransferase: SLNWT_6214; 4-aminobutyrate aminotransferase / (S)-3-amino-2-methylpropionate transaminase / 5-aminovalerate transaminase: SLNWT_1589.
- L-Glutamate <=> L-Glutamyl-tRNA(Glu). tRNA(Glu) + L-Glutamate + ATP <=> L-Glutamyl-tRNA(Glu) + Diphosphate + AMP (R05578, EC 6.1.1.17). Catalysed by glutamyl-tRNA synthetase: SLNWT_1690.
- L-Glutamyl-tRNA(Glu) <=> (S)-4-Amino-5-oxopentanoate. L-Glutamyl-tRNA(Glu) + NADPH + H+ <=> (S)-4-Amino-5-oxopentanoate + tRNA(Glu) + NADP+ (R04109, EC 1.2.1.70). Catalysed by glutamyl-tRNA reductase: SLNWT_2811.
- (S)-4-Amino-5-oxopentanoate <=> 5-Aminolevulinate. 5-Aminolevulinate <=> (S)-4-Amino-5-oxopentanoate (R02272, EC 5.4.3.8). Catalysed by glutamate-1-semialdehyde 2,1-aminomutase: SLNWT_2761.
- 5-Aminolevulinate <=> Porphobilinogen. 2 5-Aminolevulinate <=> Porphobilinogen + 2 H2O (R00036, EC 4.2.1.24). Catalysed by porphobilinogen synthase: SLNWT_2808.
- Porphobilinogen <=> Hydroxymethylbilane. 4 Porphobilinogen + H2O <=> Hydroxymethylbilane + 4 Ammonia (R00084, EC 2.5.1.61). Catalysed by hydroxymethylbilane synthase: SLNWT_2810.
- Hydroxymethylbilane <=> Uroporphyrinogen III. Hydroxymethylbilane <=> Uroporphyrinogen III + H2O (R03165, EC 4.2.1.75). Catalysed by uroporphyrinogen-III synthase: SLNWT_2502; uroporphyrinogen III methyltransferase / synthase: SLNWT_2809.
- Uroporphyrinogen III <=> Precorrin 2. 2 S-Adenosyl-L-methionine + Uroporphyrinogen III <=> 2 S-Adenosyl-L-homocysteine + Precorrin 2 (R03194, EC 2.1.1.107). Catalysed by uroporphyrin-III C-methyltransferase / precorrin-2 dehydrogenase / sirohydrochlorin ferrochelatase: SLNWT_6377; uroporphyrinogen III methyltransferase / synthase: SLNWT_2809.
- Precorrin 2 <=> Sirohydrochlorin. Precorrin 2 + NAD+ <=> Sirohydrochlorin + NADH + H+ (R03947, EC 1.3.1.76). Catalysed by uroporphyrin-III C-methyltransferase / precorrin-2 dehydrogenase / sirohydrochlorin ferrochelatase: SLNWT_6377.
- Isocitrate <=> Glyoxylate. Isocitrate <=> Succinate + Glyoxylate (R00479, EC 4.1.3.1). Catalysed by isocitrate/methylisocitrate lyase: SLNWT_6749.
- 3-Phospho-D-glycerate <=> 3-Phosphonooxypyruvate. 3-Phospho-D-glycerate + NAD+ <=> 3-Phosphonooxypyruvate + NADH + H+ (R01513, EC 1.1.1.95). Catalysed by D-3-phosphoglycerate dehydrogenase / 2-oxoglutarate reductase: SLNWT_1719.
- D-Fructose 6-phosphate <=> D-Erythrose 4-phosphate. D-Fructose 6-phosphate + Orthophosphate <=> Acetyl phosphate + D-Erythrose 4-phosphate + H2O (R00761, EC 4.1.2.22). Catalysed by xylulose-5-phosphate/fructose-6-phosphate phosphoketolase: SLNWT_0880.
- D-Fructose 6-phosphate <=> D-Fructose 1,6-bisphosphate. Diphosphate + D-Fructose 6-phosphate <=> Orthophosphate + D-Fructose 1,6-bisphosphate (R00764, EC 2.7.1.90). Catalysed by ATP-dependent phosphofructokinase / diphosphate-dependent phosphofructokinase: SLNWT_1861, SLNWT_5764, SLNWT_7260.
- D-Ribose 5-phosphate <=> 5-Phospho-alpha-D-ribose 1-diphosphate. ATP + D-Ribose 5-phosphate <=> AMP + 5-Phospho-alpha-D-ribose 1-diphosphate (R01049, EC 2.7.6.1). Catalysed by ribose-phosphate pyrophosphokinase: SLNWT_4468.
- Hydrogen sulfide + O-Acetyl-L-serine <=> Acetate + L-Cysteine. O-Acetyl-L-serine + Hydrogen sulfide <=> L-Cysteine + Acetate (R00897, EC 2.5.1.47). Catalysed by cysteine synthase: SLNWT_0341.
- L-Serine <=> 5,10-Methylenetetrahydromethanopterin. L-Serine + 5,6,7,8-Tetrahydromethanopterin <=> 5,10-Methylenetetrahydromethanopterin + Glycine + H2O (R09099, EC 2.1.2.1). Catalysed by glycine hydroxymethyltransferase: SLNWT_1481, SLNWT_1786, SLNWT_1931.
- 2-Phospho-D-glycerate <=> 3-Phospho-D-glycerate (R01518, EC 5.4.2.11, 5.4.2.12). Catalysed by 2,3-bisphosphoglycerate-dependent phosphoglycerate mutase: SLNWT_4118; 2,3-bisphosphoglycerate-independent phosphoglycerate mutase: SLNWT_3230.
- alpha-D-Glucose 6-phosphate <=> beta-D-Fructose 6-phosphate (R02740, EC 5.3.1.9). Catalysed by glucose-6-phosphate isomerase: SLNWT_5962.
- Homogentisate <=> 4-Maleylacetoacetate. Homogentisate + Oxygen <=> 4-Maleylacetoacetate (R02519, EC 1.13.11.5). Catalysed by homogentisate 1,2-dioxygenase: SLNWT_6178.
- 2,5-Dihydroxybenzoate <=> Maleylpyruvate. 2,5-Dihydroxybenzoate + Oxygen <=> Maleylpyruvate (R02656, EC 1.13.11.4). Catalysed by gentisate 1,2-dioxygenase: SLNWT_4230.
- Maleylpyruvate <=> 3-Fumarylpyruvate (R03868, EC 5.2.1.4). Catalysed by maleylpyruvate isomerase: SLNWT_5946.
- 4-Hydroxybenzoate <=> Phenol. 4-Hydroxybenzoate <=> Phenol + CO2 (R01238, EC 4.1.1.61). Catalysed by flavin prenyltransferase: SLNWT_2739.
- 3,4-Dihydroxybenzoate <=> 3-Carboxy-cis,cis-muconate. 3,4-Dihydroxybenzoate + Oxygen <=> 3-Carboxy-cis,cis-muconate (R01631, EC 1.13.11.3). Catalysed by protocatechuate 3,4-dioxygenase, alpha subunit: SLNWT_0033; protocatechuate 3,4-dioxygenase, beta subunit: SLNWT_0034.
- Formate <=> CO2. Formate + NAD+ <=> H+ + CO2 + NADH (R00519, EC 1.17.1.9). Catalysed by formate dehydrogenase: SLNWT_6711.
- 4-Hydroxybenzoate <=> 3,4-Dihydroxybenzoate. 4-Hydroxybenzoate + Oxygen + NADPH + H+ <=> 3,4-Dihydroxybenzoate + NADP+ + H2O (R01298, EC 1.14.13.2). Catalysed by p-hydroxybenzoate 3-monooxygenase: SLNWT_0030, SLNWT_0892.
- Formaldehyde <=> Formate. Formaldehyde + NAD+ + H2O <=> Formate + NADH + H+ (R00604, EC 1.2.1.46). Catalysed by glutathione-independent formaldehyde dehydrogenase: SLNWT_0915, SLNWT_1261.
- S-(Hydroxymethyl)glutathione <=> S-Formylglutathione. S-(Hydroxymethyl)glutathione + NAD+ <=> S-Formylglutathione + NADH + H+ (R06983, EC 1.1.1.284). Catalysed by S-(hydroxymethyl)glutathione dehydrogenase / alcohol dehydrogenase: SLNWT_6186.
- 4-Cresol <=> 4-Hydroxybenzaldehyde. 4-Cresol + 4 Oxidized azurin + H2O <=> 4-Hydroxybenzaldehyde + 4 Reduced azurin + 4 H+ (R02675, EC 1.17.9.1). Catalysed by 4-cresol dehydrogenase (hydroxylating) flavoprotein subunit: SLNWT_0108.
- D-Gluconic acid <=> 6-Phospho-D-gluconate. ATP + D-Gluconic acid <=> ADP + 6-Phospho-D-gluconate (R01737, EC 2.7.1.12). Catalysed by gluconokinase: SLNWT_6210.
- L-Aspartate 4-semialdehyde <=> (2S,4S)-4-Hydroxy-2,3,4,5-tetrahydrodipicolinate. L-Aspartate 4-semialdehyde + Pyruvate <=> (2S,4S)-4-Hydroxy-2,3,4,5-tetrahydrodipicolinate + H2O (R10147, EC 4.3.3.7). Catalysed by 4-hydroxy-tetrahydrodipicolinate synthase: SLNWT_1542, SLNWT_5352, SLNWT_5990.
- L-2,4-Diaminobutanoate <=> 1,3-Diaminopropane. L-2,4-Diaminobutanoate <=> 1,3-Diaminopropane + CO2 (R07650, EC 4.1.1.86). Catalysed by L-2,4-diaminobutyrate decarboxylase: SLNWT_5881.
- Ectoine <=> 5-Hydroxyectoine. Ectoine + 2-Oxoglutarate + Oxygen <=> 5-Hydroxyectoine + Succinate + CO2 (R08050, EC 1.14.11.55). Catalysed by ectoine hydroxylase: SLNWT_6006.
- 3-Hydroxypimeloyl-CoA <=> 3-Oxopimeloyl-CoA. 3-Hydroxypimeloyl-CoA + NAD+ <=> 3-Oxopimeloyl-CoA + NADH + H+ (R05305, EC 1.1.1.35). Catalysed by 3-hydroxyacyl-CoA dehydrogenase / enoyl-CoA hydratase / 3-hydroxybutyryl-CoA epimerase: SLNWT_0400.
- 3-Oxopimeloyl-CoA <=> Glutaryl-CoA. 3-Oxopimeloyl-CoA + CoA <=> Glutaryl-CoA + Acetyl-CoA (R05586, EC 2.3.1.16). Catalysed by acetyl-CoA acyltransferase: SLNWT_0055, SLNWT_0812, SLNWT_6938.
- Xanthine <=> Urate. Xanthine + NAD+ + H2O <=> Urate + NADH + H+ (R02103, EC 1.17.1.4). Catalysed by xanthine dehydrogenase YagR molybdenum-binding subunit: SLNWT_0647; xanthine dehydrogenase YagS FAD-binding subunit: SLNWT_0649; xanthine dehydrogenase YagT iron-sulfur-binding subunit: SLNWT_0648.
- Urate <=> 5-Hydroxyisourate. Urate + Oxygen + H2O <=> 5-Hydroxyisourate + Hydrogen peroxide (R02106, EC 1.7.3.3). Catalysed by urate oxidase: SLNWT_0615.
- 5-Hydroxyisourate <=> 5-Hydroxy-2-oxo-4-ureido-2,5-dihydro-1H-imidazole-5-carboxylate. 5-Hydroxyisourate + H2O <=> 5-Hydroxy-2-oxo-4-ureido-2,5-dihydro-1H-imidazole-5-carboxylate (R06601, EC 3.5.2.17). Catalysed by 5-hydroxyisourate hydrolase: SLNWT_0616.
- 5-Hydroxy-2-oxo-4-ureido-2,5-dihydro-1H-imidazole-5-carboxylate <=> (S)-Allantoin. 5-Hydroxy-2-oxo-4-ureido-2,5-dihydro-1H-imidazole-5-carboxylate <=> (S)-Allantoin + CO2 (R06604, EC 4.1.1.97). Catalysed by 2-oxo-4-hydroxy-4-carboxy-5-ureidoimidazoline decarboxylase: SLNWT_0617, SLNWT_4783.
- (S)-Allantoin <=> Allantoate. (S)-Allantoin + H2O <=> Allantoate (R02425, EC 3.5.2.5). Catalysed by allantoinase: SLNWT_0572.
- Allantoate <=> (S)-Ureidoglycolate + Urea. Allantoate + H2O <=> (S)-Ureidoglycolate + Urea (R02422, EC 3.5.3.4). Catalysed by allantoicase: SLNWT_0571.
- Ammonia <=> L-Glutamine. ATP + L-Glutamate + Ammonia <=> ADP + Orthophosphate + L-Glutamine (R00253, EC 6.3.1.2). Catalysed by glutamine synthetase: SLNWT_5138, SLNWT_5641, SLNWT_5664, SLNWT_5684, SLNWT_6578.
- 1,3,7-Trimethyluric acid <=> 3,6,8-Trimethylallantoin. 1,3,7-Trimethyluric acid + Oxygen + 2 H2O <=> 3,6,8-Trimethylallantoin + CO2 + Hydrogen peroxide (R07981, EC 1.7.3.3). Catalysed by urate oxidase: SLNWT_0615.
- Acrylic acid <=> Propenoyl-CoA. Acetyl-CoA + Acrylic acid <=> Acetate + Propenoyl-CoA (R05509, EC 2.8.3.12). Catalysed by glutaconate CoA-transferase, subunit A: SLNWT_0037; glutaconate CoA-transferase, subunit B: SLNWT_0036.
- Acrylic acid <=> Acrylamide. Acrylic acid + Ammonia <=> Acrylamide + H2O (R05551, EC 3.5.1.4). Catalysed by amidase: SLNWT_0423, SLNWT_1200.
- O-Succinyl-L-homoserine + Hydrogen sulfide <=> L-Homocysteine + Succinate (R01288, EC 2.5.1.48). Catalysed by cystathionine gamma-synthase: SLNWT_4880.
- Anthranilate <=> Anthraniloyl-CoA. ATP + Anthranilate + CoA <=> AMP + Diphosphate + Anthraniloyl-CoA (R00982, EC 6.2.1.32). Catalysed by 2-aminobenzoate-CoA ligase: SLNWT_4227.
- Anthraniloyl-CoA <=> 2-Amino-5-oxocyclohex-1-enecarbonyl-CoA. Anthraniloyl-CoA + Oxygen + 2 NADH + 2 H+ <=> 2-Amino-5-oxocyclohex-1-enecarbonyl-CoA + H2O + 2 NAD+ (R03998, EC 1.14.13.40). Catalysed by anthraniloyl-CoA monooxygenase: SLNWT_4232.
- Anthraniloyl-CoA <=> 2-Amino-5-oxocyclohex-1-enecarbonyl-CoA. Anthraniloyl-CoA + Oxygen + 2 NADPH + 2 H+ <=> 2-Amino-5-oxocyclohex-1-enecarbonyl-CoA + H2O + 2 NADP+ (R03999, EC 1.14.13.40). Catalysed by anthraniloyl-CoA monooxygenase: SLNWT_4232.
- Thiosulfate <=> Sulfite. Thiosulfate + Cyanide ion <=> Sulfite + Thiocyanate (R01931, EC 2.8.1.1). Catalysed by thiosulfate/3-mercaptopyruvate sulfurtransferase: SLNWT_1411, SLNWT_4070.
- D-Glucose 1-phosphate <=> UDP-glucose. UTP + D-Glucose 1-phosphate <=> Diphosphate + UDP-glucose (R00289, EC 2.7.7.9). Catalysed by UTP--glucose-1-phosphate uridylyltransferase: SLNWT_4383.
- UDP-glucose <=> UDP-glucuronate. UDP-glucose + H2O + 2 NAD+ <=> UDP-glucuronate + 2 NADH + 2 H+ (R00286, EC 1.1.1.22). Catalysed by UDPglucose 6-dehydrogenase: SLNWT_2600.
- O-Phospho-L-serine <=> L-Serine. O-Phospho-L-serine + H2O <=> L-Serine + Orthophosphate (R00582, EC 3.1.3.3). Catalysed by phosphoserine phosphatase: SLNWT_6071.
- Ethanol <=> Acetaldehyde. Ethanol + NADP+ <=> Acetaldehyde + NADPH + H+ (R00746, EC 1.1.1.2). Catalysed by alcohol dehydrogenase (NADP+): SLNWT_4867, SLNWT_6295.
- Ethanol <=> Acetaldehyde. Ethanol + NAD+ <=> Acetaldehyde + NADH + H+ (R00754, EC 1.1.1.1). Catalysed by S-(hydroxymethyl)glutathione dehydrogenase / alcohol dehydrogenase: SLNWT_6186.
- D-Fructose 1-phosphate <=> Glycerone phosphate. D-Fructose 1-phosphate <=> Glycerone phosphate + D-Glyceraldehyde (R02568, EC 4.1.2.13). Catalysed by fructose-bisphosphate aldolase, class II: SLNWT_0350, SLNWT_3143.
- alpha-D-Glucose <=> beta-D-Glucose (R01602, EC 5.1.3.3). Catalysed by aldose 1-epimerase: SLNWT_3145, SLNWT_5439.
- beta-D-Glucose <=> beta-D-Glucose 6-phosphate. ATP + beta-D-Glucose <=> ADP + beta-D-Glucose 6-phosphate (R01600, EC 2.7.1.2). Catalysed by glucokinase: SLNWT_0367, SLNWT_0557, SLNWT_0580, SLNWT_4193, SLNWT_5756, SLNWT_7218.
- beta-D-Glucose <=> beta-D-Glucose 6-phosphate. Polyphosphate + beta-D-Glucose <=> Polyphosphate + beta-D-Glucose 6-phosphate (R02187, EC 2.7.1.63). Catalysed by polyphosphate glucokinase: SLNWT_2298.
- alpha-D-Glucose <=> alpha-D-Glucose 6-phosphate. ATP + alpha-D-Glucose <=> ADP + alpha-D-Glucose 6-phosphate (R01786, EC 2.7.1.2). Catalysed by glucokinase: SLNWT_0367, SLNWT_0557, SLNWT_0580, SLNWT_4193, SLNWT_5756, SLNWT_7218.
- alpha-D-Glucose <=> alpha-D-Glucose 6-phosphate. Polyphosphate + alpha-D-Glucose <=> Polyphosphate + alpha-D-Glucose 6-phosphate (R02189, EC 2.7.1.63). Catalysed by polyphosphate glucokinase: SLNWT_2298.
- Butanal <=> Butanoyl-CoA. Butanal + CoA + NAD+ <=> Butanoyl-CoA + NADH + H+ (R01172, EC 1.2.1.10). Catalysed by acetaldehyde dehydrogenase: SLNWT_0148, SLNWT_6914.
- Butanoyl-CoA <=> Crotonoyl-CoA. Butanoyl-CoA + NADP+ <=> Crotonoyl-CoA + NADPH + H+ (R09738, EC 1.3.1.86). Catalysed by crotonyl-CoA reductase: SLNWT_0464, SLNWT_7289.
- myo-Inositol <=> 2,4,6/3,5-Pentahydroxycyclohexanone. myo-Inositol + NAD+ <=> 2,4,6/3,5-Pentahydroxycyclohexanone + NADH + H+ (R01183, EC 1.1.1.18). Catalysed by myo-inositol 2-dehydrogenase / D-chiro-inositol 1-dehydrogenase: SLNWT_0563.
- 2,4,6/3,5-Pentahydroxycyclohexanone <=> 3D-3,5/4-Trihydroxycyclohexane-1,2-dione. 2,4,6/3,5-Pentahydroxycyclohexanone <=> 3D-3,5/4-Trihydroxycyclohexane-1,2-dione + H2O (R02782, EC 4.2.1.44). Catalysed by inosose dehydratase: SLNWT_5031.
- 3D-3,5/4-Trihydroxycyclohexane-1,2-dione <=> 5-Deoxy-D-glucuronate. 3D-3,5/4-Trihydroxycyclohexane-1,2-dione + H2O <=> 5-Deoxy-D-glucuronate (R08603, EC 3.7.1.22). Catalysed by 3D-(3,5/4)-trihydroxycyclohexane-1,2-dione acylhydrolase (decyclizing): SLNWT_5036.
- 5-Deoxy-D-glucuronate <=> 2-Deoxy-5-keto-D-gluconic acid (R08503, EC 5.3.1.30). Catalysed by 5-deoxy-glucuronate isomerase: SLNWT_5035.
- 2-Deoxy-5-keto-D-gluconic acid <=> 2-Deoxy-5-keto-D-gluconic acid 6-phosphate. 2-Deoxy-5-keto-D-gluconic acid + ATP <=> 2-Deoxy-5-keto-D-gluconic acid 6-phosphate + ADP (R05661, EC 2.7.1.92). Catalysed by 5-dehydro-2-deoxygluconokinase: SLNWT_5032.
- 4-Methoxybenzoate <=> 4-Hydroxybenzoate. 4-Methoxybenzoate + Reduced acceptor + Oxygen <=> 4-Hydroxybenzoate + Formaldehyde + Acceptor + H2O (R01306, EC 1.14.99.15). Catalysed by 4-methoxybenzoate monooxygenase (O-demethylating): SLNWT_0027.
- Benzoyl phosphate <=> Benzoate. Benzoyl phosphate + H2O <=> Benzoate + Orthophosphate (R01421, EC 3.6.1.7). Catalysed by acylphosphatase: SLNWT_1657.
- Cholesterol <=> Cholest-4-en-3-one. Cholesterol + Oxygen <=> Cholest-4-en-3-one + Hydrogen peroxide (R01459, EC 1.1.3.6). Catalysed by cholesterol oxidase: SLNWT_4660, SLNWT_5059.
- Pyridoxine <=> Pyridoxal. Pyridoxine + NADP+ <=> Pyridoxal + NADPH + H+ (R01708, EC 1.1.1.65). Catalysed by pyridoxine 4-dehydrogenase: SLNWT_0143, SLNWT_2241.
- Pyridoxamine <=> Pyridoxal. Pyridoxamine + H2O + Oxygen <=> Pyridoxal + Ammonia + Hydrogen peroxide (R01710, EC 1.4.3.5). Catalysed by pyridoxamine 5'-phosphate oxidase: SLNWT_1791, SLNWT_4295, SLNWT_4323.
- Pyridoxine <=> Pyridoxal. Pyridoxine + Oxygen <=> Pyridoxal + Hydrogen peroxide (R01711, EC 1.4.3.5). Catalysed by pyridoxamine 5'-phosphate oxidase: SLNWT_1791, SLNWT_4295, SLNWT_4323.
- L-Homoserine <=> O-Phospho-L-homoserine. ATP + L-Homoserine <=> ADP + O-Phospho-L-homoserine (R01771, EC 2.7.1.39). Catalysed by homoserine kinase: SLNWT_1942.
- O-Phospho-L-homoserine <=> L-Threonine. O-Phospho-L-homoserine + H2O <=> L-Threonine + Orthophosphate (R01466, EC 4.2.3.1). Catalysed by threonine synthase: SLNWT_1943, SLNWT_2242, SLNWT_4202.
- L-Threonine <=> Glycine. L-Threonine <=> Glycine + Acetaldehyde (R00751, EC 4.1.2.48). Catalysed by threonine aldolase: SLNWT_0380.
- L-Homoserine <=> L-Aspartate 4-semialdehyde. L-Homoserine + NAD+ <=> L-Aspartate 4-semialdehyde + NADH + H+ (R01773, EC 1.1.1.3). Catalysed by homoserine dehydrogenase: SLNWT_1945.
- L-Homoserine <=> L-Aspartate 4-semialdehyde. L-Homoserine + NADP+ <=> L-Aspartate 4-semialdehyde + NADPH + H+ (R01775, EC 1.1.1.3). Catalysed by homoserine dehydrogenase: SLNWT_1945.
- 3-Hydroxy-9,10-secoandrosta-1,3,5(10)-triene-9,17-dione <=> 3,4-Dihydroxy-9,10-secoandrosta-1,3,5(10)-triene-9,17-dione. 3-Hydroxy-9,10-secoandrosta-1,3,5(10)-triene-9,17-dione + Reduced FMN + Oxygen <=> 3,4-Dihydroxy-9,10-secoandrosta-1,3,5(10)-triene-9,17-dione + FMN + H2O (R09819, EC 1.14.14.12). Catalysed by 3-hydroxy-9,10-secoandrosta-1,3,5(10)-triene-9,17-dione monooxygenase: SLNWT_2215.
- N-Succinyl-LL-2,6-diaminoheptanedioate <=> LL-2,6-Diaminoheptanedioate. N-Succinyl-LL-2,6-diaminoheptanedioate + H2O <=> Succinate + LL-2,6-Diaminoheptanedioate (R02734, EC 3.5.1.18). Catalysed by succinyl-diaminopimelate desuccinylase: SLNWT_2178.
- LL-2,6-Diaminoheptanedioate <=> meso-2,6-Diaminoheptanedioate (R02735, EC 5.1.1.7). Catalysed by diaminopimelate epimerase: SLNWT_1488.
- meso-2,6-Diaminoheptanedioate <=> L-Lysine. meso-2,6-Diaminoheptanedioate <=> L-Lysine + CO2 (R00451, EC 4.1.1.20). Catalysed by diaminopimelate decarboxylase: SLNWT_1946, SLNWT_2616, SLNWT_5589, SLNWT_7246.
- L-Fucose <=> L-Fuculose (R03163, EC 5.3.1.25, 5.3.1.3). Catalysed by L-fucose/D-arabinose isomerase: SLNWT_6165.
- L-Fuculose 1-phosphate <=> (S)-Lactaldehyde + Glycerone phosphate. L-Fuculose 1-phosphate <=> Glycerone phosphate + (S)-Lactaldehyde (R02262, EC 4.1.2.17). Catalysed by L-fuculose-phosphate aldolase: SLNWT_6027.
- 2-Carboxy-2,5-dihydro-5-oxofuran-2-acetate <=> 3-Carboxy-cis,cis-muconate (R03307, EC 5.5.1.2). Catalysed by 3-carboxy-cis,cis-muconate cycloisomerase: SLNWT_0032.
- 2-Carboxy-2,5-dihydro-5-oxofuran-2-acetate <=> 2-Oxo-2,3-dihydrofuran-5-acetate. 2-Carboxy-2,5-dihydro-5-oxofuran-2-acetate <=> 2-Oxo-2,3-dihydrofuran-5-acetate + CO2 (R03470, EC 4.1.1.44). Catalysed by 3-oxoadipate enol-lactonase / 4-carboxymuconolactone decarboxylase: SLNWT_0031, SLNWT_0514.
- D-Allose 6-phosphate <=> D-Allulose 6-phosphate (R09030, EC 5.3.1.6). Catalysed by ribose 5-phosphate isomerase B: SLNWT_5257.
- 3-Hydroxy-3-(4-methylpent-3-en-1-yl)glutaryl-CoA <=> 7-Methyl-3-oxo-6-octenoyl-CoA. 3-Hydroxy-3-(4-methylpent-3-en-1-yl)glutaryl-CoA <=> 7-Methyl-3-oxo-6-octenoyl-CoA + Acetate (R08090, EC 4.1.3.4). Catalysed by hydroxymethylglutaryl-CoA lyase: SLNWT_2337, SLNWT_6940.
- 7-Methyl-3-oxo-6-octenoyl-CoA <=> 5-Methylhex-4-enoyl-CoA + Acetyl-CoA. 7-Methyl-3-oxo-6-octenoyl-CoA + CoA <=> 5-Methylhex-4-enoyl-CoA + Acetyl-CoA (R08091, EC 2.3.1.16). Catalysed by acetyl-CoA acyltransferase: SLNWT_0055, SLNWT_0812, SLNWT_6938.
- (2E)-5-Methylhexa-2,4-dienoyl-CoA <=> 3-Hydroxy-5-methylhex-4-enoyl-CoA. (2E)-5-Methylhexa-2,4-dienoyl-CoA + H2O <=> 3-Hydroxy-5-methylhex-4-enoyl-CoA (R08093, EC 4.2.1.17). Catalysed by enoyl-CoA hydratase: SLNWT_1815, SLNWT_6769; 3-hydroxyacyl-CoA dehydrogenase / enoyl-CoA hydratase / 3-hydroxybutyryl-CoA epimerase: SLNWT_0400.
- 3-Hydroxy-5-methylhex-4-enoyl-CoA <=> 5-Methyl-3-oxo-4-hexenoyl-CoA. 3-Hydroxy-5-methylhex-4-enoyl-CoA + NAD+ <=> 5-Methyl-3-oxo-4-hexenoyl-CoA + NADH + H+ (R08094, EC 1.1.1.35). Catalysed by 3-hydroxyacyl-CoA dehydrogenase / enoyl-CoA hydratase / 3-hydroxybutyryl-CoA epimerase: SLNWT_0400.
- 5-Methyl-3-oxo-4-hexenoyl-CoA <=> 3-Methylcrotonyl-CoA. 5-Methyl-3-oxo-4-hexenoyl-CoA + CoA <=> 3-Methylcrotonyl-CoA + Acetyl-CoA (R08095, EC 2.3.1.16). Catalysed by acetyl-CoA acyltransferase: SLNWT_0055, SLNWT_0812, SLNWT_6938.
- O-Phospho-L-serine <=> 3-Phosphonooxypyruvate. O-Phospho-L-serine + 2-Oxoglutarate <=> 3-Phosphonooxypyruvate + L-Glutamate (R04173, EC 2.6.1.52). Catalysed by phosphoserine aminotransferase: SLNWT_4273.
- 2,3,4,5-Tetrahydrodipicolinate <=> (2S,4S)-4-Hydroxy-2,3,4,5-tetrahydrodipicolinate. 2,3,4,5-Tetrahydrodipicolinate + NAD+ + H2O <=> (2S,4S)-4-Hydroxy-2,3,4,5-tetrahydrodipicolinate + NADH + H+ (R04198, EC 1.17.1.8). Catalysed by 4-hydroxy-tetrahydrodipicolinate reductase: SLNWT_1548.
- 2,3,4,5-Tetrahydrodipicolinate <=> (2S,4S)-4-Hydroxy-2,3,4,5-tetrahydrodipicolinate. 2,3,4,5-Tetrahydrodipicolinate + NADP+ + H2O <=> (2S,4S)-4-Hydroxy-2,3,4,5-tetrahydrodipicolinate + NADPH + H+ (R04199, EC 1.17.1.8). Catalysed by 4-hydroxy-tetrahydrodipicolinate reductase: SLNWT_1548.
- 2,3,4,5-Tetrahydrodipicolinate <=> N-Succinyl-2-L-amino-6-oxoheptanedioate. Succinyl-CoA + 2,3,4,5-Tetrahydrodipicolinate + H2O <=> CoA + N-Succinyl-2-L-amino-6-oxoheptanedioate (R04365, EC 2.3.1.117). Catalysed by 2,3,4,5-tetrahydropyridine-2,6-dicarboxylate N-succinyltransferase: SLNWT_5987.
- N-Succinyl-LL-2,6-diaminoheptanedioate <=> N-Succinyl-2-L-amino-6-oxoheptanedioate. N-Succinyl-LL-2,6-diaminoheptanedioate + 2-Oxoglutarate <=> N-Succinyl-2-L-amino-6-oxoheptanedioate + L-Glutamate (R04475, EC 2.6.1.17). Catalysed by acetylornithine/N-succinyldiaminopimelate aminotransferase: SLNWT_3351, SLNWT_6344; N-succinyldiaminopimelate aminotransferase: SLNWT_0543, SLNWT_3151.
- Chloroacetaldehyde <=> Chloroacetic acid. Chloroacetaldehyde + NAD+ + H2O <=> Chloroacetic acid + NADH + H+ (R05286, EC 1.2.1.3). Catalysed by aldehyde dehydrogenase (NAD+): SLNWT_0047, SLNWT_2924, SLNWT_4834, SLNWT_6185, SLNWT_6891.
- trans-3-Chloro-2-propene-1-ol <=> trans-3-Chloroallyl aldehyde. trans-3-Chloro-2-propene-1-ol + NAD+ <=> trans-3-Chloroallyl aldehyde + NADH + H+ (R05233, EC 1.1.1.1). Catalysed by S-(hydroxymethyl)glutathione dehydrogenase / alcohol dehydrogenase: SLNWT_6186.
- trans-3-Chloroallyl aldehyde <=> trans-3-Chloroacrylic acid. trans-3-Chloroallyl aldehyde + H2O <=> trans-3-Chloroacrylic acid + 2 H+ (R05237, EC 1.2.1.3). Catalysed by aldehyde dehydrogenase (NAD+): SLNWT_0047, SLNWT_2924, SLNWT_4834, SLNWT_6185, SLNWT_6891.
- cis-3-Chloro-2-propene-1-ol <=> cis-3-Chloroallyl aldehyde. cis-3-Chloro-2-propene-1-ol + NAD+ <=> cis-3-Chloroallyl aldehyde + NADH + H+ (R05234, EC 1.1.1.1). Catalysed by S-(hydroxymethyl)glutathione dehydrogenase / alcohol dehydrogenase: SLNWT_6186.
- cis-3-Chloroallyl aldehyde <=> cis-3-Chloroacrylic acid. cis-3-Chloroallyl aldehyde + H2O <=> cis-3-Chloroacrylic acid + 2 H+ (R05238, EC 1.2.1.3). Catalysed by aldehyde dehydrogenase (NAD+): SLNWT_0047, SLNWT_2924, SLNWT_4834, SLNWT_6185, SLNWT_6891.
- Benzoylacetyl-CoA <=> Benzoyl-CoA. Benzoylacetyl-CoA + CoA <=> Benzoyl-CoA + Acetyl-CoA (R05506, EC 2.3.1.16). Catalysed by acetyl-CoA acyltransferase: SLNWT_0055, SLNWT_0812, SLNWT_6938.
- Phenylpropanoate <=> cis-3-(Carboxy-ethyl)-3,5-cyclo-hexadiene-1,2-diol. Phenylpropanoate + Oxygen + NADH + H+ <=> cis-3-(Carboxy-ethyl)-3,5-cyclo-hexadiene-1,2-diol + NAD+ (R06782, EC 1.14.12.19). Catalysed by 3-phenylpropionate/trans-cinnamate dioxygenase ferredoxin reductase component: SLNWT_0025, SLNWT_0906, SLNWT_5405, SLNWT_5777, SLNWT_6894, SLNWT_6903; 3-phenylpropionate/trans-cinnamate dioxygenase ferredoxin component: SLNWT_1475, SLNWT_5979.
- Urea-1-carboxylate <=> CO2. Urea-1-carboxylate + H2O <=> 2 CO2 + 2 Ammonia (R00005, EC 3.5.1.54). Catalysed by allophanate hydrolase: SLNWT_1829.
- Biuret <=> Urea-1-carboxylate. Biuret + H2O <=> Urea-1-carboxylate + Ammonia (R05563, EC 3.5.1.84). Catalysed by biuret amidohydrolase: SLNWT_1114.
- Ferulate <=> Feruloyl-CoA. Ferulate + CoA + ATP <=> Feruloyl-CoA + Products of ATP breakdown (R05744, EC 6.2.1.34). Catalysed by trans-feruloyl-CoA synthase: SLNWT_3453.
- (R)-Limonene <=> Limonene-1,2-epoxide. (R)-Limonene + NADH + Oxygen + H+ <=> Limonene-1,2-epoxide + NAD+ + H2O (R06398, EC 1.14.13.107). Catalysed by limonene 1,2-monooxygenase: SLNWT_0923.
- 1-Hydroxymethylnaphthalene <=> 1-Naphthaldehyde. 1-Hydroxymethylnaphthalene + NAD+ <=> 1-Naphthaldehyde + NADH + H+ (R06917, EC 1.1.1.1). Catalysed by S-(hydroxymethyl)glutathione dehydrogenase / alcohol dehydrogenase: SLNWT_6186.
- (2-Naphthyl)methanol <=> 2-Naphthaldehyde. (2-Naphthyl)methanol + NAD+ <=> 2-Naphthaldehyde + NADH + H+ (R06927, EC 1.1.1.1). Catalysed by S-(hydroxymethyl)glutathione dehydrogenase / alcohol dehydrogenase: SLNWT_6186.
- 2-Phenylacetamide <=> Phenylacetic acid. 2-Phenylacetamide + H2O <=> Phenylacetic acid + Ammonia (R02540, EC 3.5.1.4). Catalysed by amidase: SLNWT_0423, SLNWT_1200.
- Phenylacetonitrile <=> Phenylacetic acid. Phenylacetonitrile + 2 H2O <=> Phenylacetic acid + Ammonia (R07855, EC 3.5.5.1). Catalysed by nitrilase: SLNWT_4233.
- Thiobenzamide <=> Thiobenzamide S-oxide. Thiobenzamide + Oxygen + NADPH + H+ <=> Thiobenzamide S-oxide + NADP+ + H2O (R07836, EC 1.14.13.-). Catalysed by monooxygenase: SLNWT_3457.
- Thiobenzamide S-oxide <=> Thiobenzamide S,S-dioxide. Thiobenzamide S-oxide + NADPH + H+ + Oxygen <=> Thiobenzamide S,S-dioxide + NADP+ + H2O (R07837, EC 1.14.13.-). Catalysed by monooxygenase: SLNWT_3457.
- Benzonitrile <=> Benzoate. Benzonitrile + 2 H2O <=> Benzoate + Ammonia (R05591, EC 3.5.5.1). Catalysed by nitrilase: SLNWT_4233.
- Benzamide <=> Benzoate. Benzamide + H2O <=> Benzoate + Ammonia (R05590, EC 3.5.1.4). Catalysed by amidase: SLNWT_0423, SLNWT_1200.
- 2,4-Diamino-6-nitrotoluene <=> 2,4-Diamino-6-hydroxylaminotoluene (R08034, EC 1.12.99.6). Catalysed by hydrogenase large subunit: SLNWT_6754; hydrogenase small subunit: SLNWT_6753.
- Links (R)-(+)-Citronellal and Citronellate. (R)-(+)-Citronellal + NAD+ + H2O <=> Citronellate + NADH + H+ (R08087, EC 1.2.1.-). Catalysed by citronellol/citronellal dehydrogenase: SLNWT_3306.
- Links (S)-(-)-Citronellal and Citronellate. (S)-(-)-Citronellal + NAD+ + H2O <=> Citronellate + NADH + H+ (R08096, EC 1.2.1.-). Catalysed by citronellol/citronellal dehydrogenase: SLNWT_3306.
- L-Fucose <=> L-Fucono-1,5-lactone. L-Fucose + NAD+ <=> L-Fucono-1,5-lactone + NADH + H+ (R08926, EC 1.1.1.122). Catalysed by D-threo-aldose 1-dehydrogenase: SLNWT_0634.
- L-Fucono-1,5-lactone <=> L-Fuconate. L-Fucono-1,5-lactone + H2O <=> L-Fuconate (R10689, EC 3.1.1.120). Catalysed by L-fucono-1,5-lactonase: SLNWT_0639.
- L-Fuconate <=> 2-Dehydro-3-deoxy-L-fuconate. L-Fuconate <=> 2-Dehydro-3-deoxy-L-fuconate + H2O (R03688, EC 4.2.1.68). Catalysed by L-fuconate dehydratase: SLNWT_0632.
- (S)-Limonene <=> (4S)-Limonene-1,2-epoxide. (S)-Limonene + NADH + H+ + Oxygen <=> (4S)-Limonene-1,2-epoxide + NAD+ + H2O (R09385, EC 1.14.13.107). Catalysed by limonene 1,2-monooxygenase: SLNWT_0923.
- (S)-Limonene <=> (4S)-Limonene-1,2-epoxide. (S)-Limonene + NADPH + Oxygen + H+ <=> (4S)-Limonene-1,2-epoxide + NADP+ + H2O (R09389, EC 1.14.13.107). Catalysed by limonene 1,2-monooxygenase: SLNWT_0923.
- (R)-Limonene <=> Limonene-1,2-epoxide. (R)-Limonene + NADPH + Oxygen + H+ <=> Limonene-1,2-epoxide + NADP+ + H2O (R09393, EC 1.14.13.107). Catalysed by limonene 1,2-monooxygenase: SLNWT_0923.
- (R)-Lactate <=> Methylglyoxal. (R)-Lactate <=> Methylglyoxal + H2O (R09796, EC 4.2.1.130). Catalysed by D-lactate dehydratase / protein deglycase: SLNWT_1739.
- 1D-chiro-Inositol <=> 1-Keto-D-chiro-inositol. 1D-chiro-Inositol + NAD+ <=> 1-Keto-D-chiro-inositol + NADH + H+ (R09951, EC 1.1.1.369). Catalysed by myo-inositol 2-dehydrogenase / D-chiro-inositol 1-dehydrogenase: SLNWT_0563.
- 5-Androstene-3,17-dione <=> Androstenedione (R09955, EC 5.3.3.1). Catalysed by steroid Delta-isomerase: SLNWT_0263, SLNWT_0264, SLNWT_0271.
- Links beta-Citronellol and (R)-(+)-Citronellal. beta-Citronellol + NAD+ <=> (R)-(+)-Citronellal + NADH + H+ (R10125, EC 1.1.1.-). Catalysed by citronellol/citronellal dehydrogenase: SLNWT_3306.
- Links (-)-Citronellol and (S)-(-)-Citronellal. (-)-Citronellol + NAD+ <=> (S)-(-)-Citronellal + NADH + H+ (R10126, EC 1.1.1.-). Catalysed by citronellol/citronellal dehydrogenase: SLNWT_3306.
- Methanesulfonic acid <=> Sulfite. Methanesulfonic acid + Reduced FMN + Oxygen <=> FMN + Sulfite + H2O + Formaldehyde (R10206, EC 1.14.14.34, 1.14.14.5). Catalysed by FMN reductase: SLNWT_1133, SLNWT_2783, SLNWT_3838; alkanesulfonate monooxygenase: SLNWT_3836, SLNWT_3875, SLNWT_6669.
- 2,4-Dimethylphenol <=> 4-Hydroxy-3-methylbenzaldehyde. 2,4-Dimethylphenol + 4 Oxidized azurin + H2O <=> 4-Hydroxy-3-methylbenzaldehyde + 4 Reduced azurin + 4 H+ (R11194, EC 1.17.9.1). Catalysed by 4-cresol dehydrogenase (hydroxylating) flavoprotein subunit: SLNWT_0108.
- 2-Aminoethylphosphonate <=> Phosphonoacetaldehyde. 2-Aminoethylphosphonate + Oxygen + H2O <=> Phosphonoacetaldehyde + Ammonia + Hydrogen peroxide (R13389, EC 1.5.3.27). Catalysed by 2-(methylaminoethyl)phosphonate oxidase: SLNWT_2413.
- 3,24-Dioxocholest-4-en-26-oyl-CoA <=> 3-Oxochol-4-en-24-oyl-CoA. 3,24-Dioxocholest-4-en-26-oyl-CoA + CoA <=> 3-Oxochol-4-en-24-oyl-CoA + Propanoyl-CoA (R13467, EC 2.3.1.16). Catalysed by acetyl-CoA acyltransferase: SLNWT_0055, SLNWT_0812, SLNWT_6938.
- 3,22-Dioxochol-4-en-24-oyl-CoA <=> 3-Oxopregnene-20-carboxyl-CoA. 3,22-Dioxochol-4-en-24-oyl-CoA + CoA <=> 3-Oxopregnene-20-carboxyl-CoA + Acetyl-CoA (R13471, EC 2.3.1.16). Catalysed by acetyl-CoA acyltransferase: SLNWT_0055, SLNWT_0812, SLNWT_6938.
- (2E)-3-[(3aS,4S,5R,7aS)-5-Hydroxy-7a-methyl-1-oxooctahydro-1H-inden-4-yl]prop-2-enoyl-CoA <=> 3-[(3aS,4S,5R,7aS)-5-Hydroxy-7a-methyl-1-oxooctahydro-1H-inden-4-yl]-3-hydroxypropanoyl-CoA. (2E)-3-[(3aS,4S,5R,7aS)-5-Hydroxy-7a-methyl-1-oxooctahydro-1H-inden-4-yl]prop-2-enoyl-CoA + H2O <=> 3-[(3aS,4S,5R,7aS)-5-Hydroxy-7a-methyl-1-oxooctahydro-1H-inden-4-yl]-3-hydroxypropanoyl-CoA (R13477, EC 4.2.1.-). Catalysed by enoyl-CoA hydratase: SLNWT_0060, SLNWT_6194.
- 3-[(3aS,4S,5R,7aS)-5-Hydroxy-7a-methyl-1-oxooctahydro-1H-inden-4-yl]-3-oxopropanoyl-CoA <=> (3aS,4S,5R,7aS)-5-Hydroxy-7a-methyl-1-oxooctahydro-1H-indene-4-carboxyl-CoA + Acetyl-CoA. 3-[(3aS,4S,5R,7aS)-5-Hydroxy-7a-methyl-1-oxooctahydro-1H-inden-4-yl]-3-oxopropanoyl-CoA + CoA <=> (3aS,4S,5R,7aS)-5-Hydroxy-7a-methyl-1-oxooctahydro-1H-indene-4-carboxyl-CoA + Acetyl-CoA (R13479, EC 2.3.1.16). Catalysed by acetyl-CoA acyltransferase: SLNWT_0055, SLNWT_0812, SLNWT_6938.
- 9-Carboxy-6-methyl-3,7-dioxononanoyl-CoA <=> 7-Carboxy-4-methyl-5-oxoheptanoyl-CoA. 9-Carboxy-6-methyl-3,7-dioxononanoyl-CoA + CoA <=> 7-Carboxy-4-methyl-5-oxoheptanoyl-CoA + Acetyl-CoA (R13483, EC 2.3.1.16). Catalysed by acetyl-CoA acyltransferase: SLNWT_0055, SLNWT_0812, SLNWT_6938.
- Guanidine <=> Carboxyguanidine. ATP + Guanidine + HCO3- <=> ADP + Orthophosphate + Carboxyguanidine (R13626, EC 6.3.4.26). Catalysed by urea/guanidine carboxylase: SLNWT_1828.

Other genes on the map
- SLNWT_0059: acyl-CoA transferase/carnitine dehydratase [K01796; EC 5.1.99.4]
- SLNWT_0404: fatty acid-CoA racemase [K01796; EC 5.1.99.4]
- SLNWT_0024: rhodocoxin [K04755]
- SLNWT_6893: ferredoxin [K04755]
- SLNWT_6917: ferredoxin [K04755]
- SLNWT_3839: bacterial luciferase [K17228; EC 1.14.14.35]
- SLNWT_0287: zinc-binding dehydrogenase family oxidoreductase [K22969; EC 1.1.1.47]
- SLNWT_5532: putative (R)-specific enoyl-CoA hydratase [K28218; EC 4.2.1.-]

Modules complete in this genome
- Ectoine biosynthesis, aspartate => ectoine (M00033)
- Pentose phosphate pathway (Pentose phosphate cycle) (M00004)
- Pentose phosphate pathway, oxidative phase, glucose-6P => ribulose-5P (M00006)
- Pentose phosphate pathway, non-oxidative phase, fructose-6P => ribose-5P (M00007)
- Assimilatory sulfate reduction, sulfate => H2S (M00176)
- Phosphate acetyltransferase-acetate kinase pathway, acetyl-CoA => acetate (M00579)
- CAM (Crassulacean acid metabolism), dark (M00168)
